lane121s003972_shovill (franciscozorrilla/soil_auxo): Fatty acid activation
Organism: an organism or community that the file does not name
4 reactions and 4 genes.
The model file names no subsystems; reactions are grouped by the subsystem or pathway that their identifiers have in BiGG, VMH, KEGG or MetaCyc, so a group may be only a fragment of its pathway.

- ATP + CoA + Hexadecanoate (n-C16:0) → AMP + Palmitoyl-CoA (n-C16:0CoA) + Diphosphate in the cytosol. Fatty acid  CoA ligase  hexadecanoate (EC 6.2.1.3), encoded by contig00002_864 or contig00005_243 or contig00005_252 or contig00007_8.
- ATP + CoA + Hexadecenoate (n-C16:1) → AMP + Hexadecenoyl-CoA (n-C16:1CoA) + Diphosphate in the cytosol. Fatty acid  CoA ligase  hexadecenoate, encoded by contig00002_864 or contig00005_243 or contig00005_252 or contig00007_8.
- ATP + CoA + Octadecenoate (n-C18:1) → AMP + Octadecenoyl-CoA (n-C18:1CoA) + Diphosphate in the cytosol. Fatty acid  CoA ligase  octadecenoate, encoded by contig00002_864 or contig00005_243 or contig00005_252 or contig00007_8.
- ATP + CoA + Octanoate (n-C8:0) → AMP + Octanoyl-CoA (n-C8:0CoA) + Diphosphate in the cytosol. Fatty-acid--CoA ligase (octanoate) (EC 6.2.1.3), no gene assigned.

Genes: contig00002_864, contig00005_243, contig00005_252, contig00007_8